Nucleotides in an organism or community that the file does not name
Subsystem of 5C01 (sirno/niche_expansion_data), a genome-scale metabolic model of an organism or community that the file does not name. It holds 4 reactions and 3 genes.
The model file names no subsystems; reactions are grouped by the subsystem or pathway that their identifiers have in BiGG, VMH, KEGG or MetaCyc, so a group may be only a fragment of its pathway.

- DAMP + DATP <-> 2 DADP in the cytosol. Adenylate kinase (d form), encoded by SEED_fig_1060_9_peg_2765.
- CMP + CTP <-> 2 CDP in the cytosol. Adenylate kinase, encoded by SEED_fig_1060_9_peg_2487.
- CTP + DCMP <-> CDP + DCDP in the cytosol. Adenylate kinase, encoded by SEED_fig_1060_9_peg_2487.
- ATP + H+ + Sulfate -> Adenosine 5'-phosphosulfate + Diphosphate in the cytosol. Sulfate adenylyltransferase (EC 2.7.7.4), encoded by SEED_fig_1060_9_peg_1340.

Genes: SEED_fig_1060_9_peg_2765, SEED_fig_1060_9_peg_2487, SEED_fig_1060_9_peg_1340